One subsystem of SRR9274824.asm1 (Gibbons-Lab/2021_microbiome_course_data), a genome-scale metabolic model of an organism or community that the file does not name: 4 reactions and 3 genes.
The model file names no subsystems; reactions are grouped by the subsystem or pathway that their identifiers have in BiGG, VMH, KEGG or MetaCyc, so a group may be only a fragment of its pathway.

1. Dihydrodipicolinate reductase (NADH) reversible, EC 1.3.1.26
   2,3-Dihydrodipicolinate + H+ + Nicotinamide adenine dinucleotide - reduced → Nicotinamide adenine dinucleotide + 2,3,4,5-Tetrahydrodipicolinate  (cytosol)
   Genes: k141_41_16

2. L-2,3,4,5-tetrahydrodipicolinate N2-acetyltransferase, EC 2.3.1.-, 2.3.1.89
   Acetyl-CoA + H2O + 2,3,4,5-Tetrahydrodipicolinate ⇌ Coenzyme A + N-Acetyl-L-2-amino-6-oxopimelate  (cytosol)

3. E N-acetyl-L,L-diaminopimelate aminotransferase, EC 2.6.1.-
   L-Glutamate + N-Acetyl-L-2-amino-6-oxopimelate ⇌ 2-Oxoglutarate + N6-Acetyl-LL-2,6-diaminoheptanedioate  (cytosol)
   Genes: k141_42_96

4. N-acetyl-L,L-diaminopimelate deacetylase, EC 3.5.1.47
   H2O + N6-Acetyl-LL-2,6-diaminoheptanedioate ⇌ LL-2,6-Diaminoheptanedioate + Acetate  (cytosol)
   Genes: k141_1_15

Subsystem: Lysine biosynthesis